Pathway: Biosynthesis of secondary metabolites - Acetobacter pasteurianus IFO 3283-07 (part 2 of 2)
KEGG pathway apu01110
Organism: Acetobacter pasteurianus IFO 3283-07 (Prokaryotes > Bacteria > Alphaproteobacteria > Acetobacter)
Derived from the reference map by orthology, which does not show that the pathway is active here.

Further reactions:
* Acyl-carrier protein + Malonyl-CoA <=> Malonyl-[acyl-carrier protein]. Malonyl-CoA + Acyl-carrier protein <=> CoA + Malonyl-[acyl-carrier protein] (R01626, EC 2.3.1.39). Catalysed by [acyl-carrier-protein] S-malonyltransferase: APA07_11760.
* Acetyl-CoA <=> Malonyl-CoA. ATP + Acetyl-CoA + HCO3- <=> ADP + Orthophosphate + Malonyl-CoA (R00742, EC 6.4.1.2). Catalysed by acetyl-CoA carboxylase, biotin carboxylase subunit: APA07_20730, APA07_25210; acetyl-CoA carboxylase carboxyl transferase subunit alpha: APA07_07900; acetyl-CoA carboxylase carboxyl transferase subunit beta: APA07_26080; acetyl-CoA carboxylase biotin carboxyl carrier protein: APA07_20720, APA07_20740, APA07_25200.
* Acetaldehyde <=> Acetate. Acetaldehyde + NAD+ + H2O <=> Acetate + NADH + H+ (R00710, EC 1.2.1.3). Catalysed by aldehyde dehydrogenase (NAD+): APA07_20430.
* Acetate <=> Acetyl-CoA. ATP + Acetate + CoA <=> AMP + Diphosphate + Acetyl-CoA (R00235, EC 6.2.1.1). Catalysed by acetyl-CoA synthetase: APA07_03620, APA07_07080.
* Malonyl-CoA <=> Dodecanoyl-[acyl-carrier protein]. Malonyl-CoA + Acetyl-CoA <=> Dodecanoyl-[acyl-carrier protein] (R11671). Catalysed by 3-oxoacyl-[acyl-carrier protein] reductase: APA07_03300, APA07_05720, APA07_11750, APA07_22030, APA07_41590; enoyl-[acyl-carrier protein] reductase I: APA07_11520; [acyl-carrier-protein] S-malonyltransferase: APA07_11760.
* L-Aspartate <=> Oxaloacetate. L-Aspartate + 2-Oxoglutarate <=> Oxaloacetate + L-Glutamate (R00355, EC 2.6.1.1). Catalysed by aspartate aminotransferase: APA07_19530, APA07_19540, APA07_20750.
* Pyruvate <=> Phosphoenolpyruvate. ATP + Pyruvate <=> ADP + Phosphoenolpyruvate (R00200, EC 2.7.1.40). Catalysed by pyruvate kinase: APA07_06160.
* Pyruvate <=> Acetyl-CoA. Pyruvate + CoA + NAD+ <=> Acetyl-CoA + CO2 + NADH + H+ (R00209, EC 1.2.1.104). Catalysed by pyruvate dehydrogenase E1 component subunit alpha: APA07_12180; pyruvate dehydrogenase E1 component subunit beta: APA07_12170; dihydrolipoyl dehydrogenase: APA07_07680, APA07_12150; pyruvate dehydrogenase E2 component (dihydrolipoyllysine-residue acetyltransferase): APA07_05960, APA07_12160.
* Pyruvate <=> Acetyl-CoA. 2 Reduced ferredoxin + Acetyl-CoA + CO2 + 2 H+ <=> 2 Oxidized ferredoxin + Pyruvate + CoA (R01196, EC 1.2.7.1). Catalysed by pyruvate-ferredoxin/flavodoxin oxidoreductase: APA07_14730.
* 3,4-Dihydroxy-L-phenylalanine <=> Dopamine. 3,4-Dihydroxy-L-phenylalanine <=> Dopamine + CO2 (R02080, EC 4.1.1.28). Catalysed by aromatic-L-amino-acid/L-tryptophan decarboxylase: APA07_11090.
* L-Tyrosine <=> 3-(4-Hydroxyphenyl)pyruvate. L-Tyrosine + 2-Oxoglutarate <=> 3-(4-Hydroxyphenyl)pyruvate + L-Glutamate (R00734, EC 2.6.1.1, 2.6.1.9). Catalysed by aspartate aminotransferase: APA07_19530, APA07_19540, APA07_20750; histidinol-phosphate aminotransferase: APA07_23090.
* L-Tyrosine <=> Tyramine. L-Tyrosine <=> Tyramine + CO2 (R00736, EC 4.1.1.28). Catalysed by aromatic-L-amino-acid/L-tryptophan decarboxylase: APA07_11090.
* Dimethylallyl diphosphate <=> tRNA containing 6-isopentenyladenosine. Dimethylallyl diphosphate + tRNA adenine <=> Diphosphate + tRNA containing 6-isopentenyladenosine (R01122, EC 2.5.1.75). Catalysed by tRNA dimethylallyltransferase: APA07_19280.
* Dimethylallyl diphosphate <=> 1-Hydroxy-2-methyl-2-butenyl 4-diphosphate. Dimethylallyl diphosphate + 2 Oxidized ferredoxin + H2O <=> 1-Hydroxy-2-methyl-2-butenyl 4-diphosphate + 2 Reduced ferredoxin + 2 H+ (R08210, EC 1.17.7.4). Catalysed by 4-hydroxy-3-methylbut-2-en-1-yl diphosphate reductase: lytB.
* Menaquinone <=> Menaquinol. Menaquinone + H+ + NADH <=> Menaquinol + NAD+ (R02964, EC 1.6.5.2). Catalysed by NAD(P)H dehydrogenase (quinone): APA07_18620.
* Phylloquinol <=> Phylloquinone. Phylloquinone + NADH + H+ <=> Phylloquinol + NAD+ (R03816, EC 1.6.5.2). Catalysed by NAD(P)H dehydrogenase (quinone): APA07_18620.
* (S)-2-Acetolactate <=> (R)-Acetoin. (S)-2-Acetolactate <=> (R)-Acetoin + CO2 (R02948, EC 4.1.1.5). Catalysed by acetolactate decarboxylase: aldC (APA07_03800).
* 2-Oxoglutarate <=> Succinyl-CoA. 2-Oxoglutarate + CoA + NAD+ <=> Succinyl-CoA + CO2 + NADH + H+ (R08549, EC 1.2.1.105). Catalysed by 2-oxoglutarate dehydrogenase E1 component: APA07_07660; dihydrolipoyl dehydrogenase: APA07_07680, APA07_12150; 2-oxoglutarate dehydrogenase E2 component (dihydrolipoamide succinyltransferase): APA07_07670.
* L-Glutamate <=> 2-Oxoglutarate. 2 L-Glutamate + NADP+ <=> L-Glutamine + 2-Oxoglutarate + NADPH + H+ (R00114, EC 1.4.1.13). Catalysed by glutamate synthase (NADPH) large chain: APA07_19810; glutamate synthase (NADPH) small chain: APA07_19820.
* L-Glutamate <=> L-Glutamyl 5-phosphate. ATP + L-Glutamate <=> ADP + L-Glutamyl 5-phosphate (R00239, EC 2.7.2.11). Catalysed by glutamate 5-kinase: APA07_18840.
* L-Glutamate <=> N-Acetyl-L-glutamate. Acetyl-CoA + L-Glutamate <=> CoA + N-Acetyl-L-glutamate (R00259, EC 2.3.1.1). Catalysed by glutamate N-acetyltransferase / amino-acid N-acetyltransferase: argJ (APA07_26310).
* N-Acetyl-L-glutamate <=> N-Acetyl-L-glutamate 5-phosphate. ATP + N-Acetyl-L-glutamate <=> ADP + N-Acetyl-L-glutamate 5-phosphate (R02649, EC 2.7.2.8). Catalysed by acetylglutamate kinase: APA07_06680.
* Uroporphyrinogen I <=> Coproporphyrinogen I. Uroporphyrinogen I <=> Coproporphyrinogen I + 4 CO2 (R04972, EC 4.1.1.37). Catalysed by uroporphyrinogen decarboxylase: APA07_26790.
* Heme <=> Heme O. Heme + H2O + trans,trans-Farnesyl diphosphate <=> Heme O + Diphosphate (R07411, EC 2.5.1.141). Catalysed by heme o synthase: APA07_16820.
* Heme O <=> Heme A. Heme O + H2O + 2 Acceptor <=> Heme A + 2 Reduced acceptor (R07412, EC 1.17.99.9). Catalysed by heme a synthase: APA07_00780.
* Heme <=> Biliverdin-IX-delta. Heme + 3 Reduced acceptor + 3 Oxygen <=> Biliverdin-IX-delta + CO + Fe2+ + 3 Acceptor + 3 H2O (R11816, EC 1.14.99.58). Catalysed by heme oxygenase (biliverdin-IX-beta and delta-forming): APA07_14070.
* 3-Phospho-D-glycerate <=> 3-Phospho-D-glyceroyl phosphate. ATP + 3-Phospho-D-glycerate <=> ADP + 3-Phospho-D-glyceroyl phosphate (R01512, EC 2.7.2.3). Catalysed by phosphoglycerate kinase: APA07_00370.
* 3-Phospho-D-glycerate <=> 3-Phosphonooxypyruvate. 3-Phospho-D-glycerate + NAD+ <=> 3-Phosphonooxypyruvate + NADH + H+ (R01513, EC 1.1.1.95). Catalysed by D-3-phosphoglycerate dehydrogenase / 2-oxoglutarate reductase: APA07_11910.
* L-Serine <=> Pyruvate. L-Serine <=> Pyruvate + Ammonia (R00220, EC 4.3.1.19). Catalysed by threonine dehydratase: APA07_09850.
* L-Serine <=> O-Phospho-L-serine. O-Phospho-L-serine + H2O <=> L-Serine + Orthophosphate (R00582, EC 3.1.3.3). Catalysed by phosphoserine phosphatase: APA07_19290.
* O-Phospho-L-serine <=> 3-Phosphonooxypyruvate. O-Phospho-L-serine + 2-Oxoglutarate <=> 3-Phosphonooxypyruvate + L-Glutamate (R04173, EC 2.6.1.52). Catalysed by phosphoserine aminotransferase: APA07_00230.
* L-Cystathionine <=> L-Homocysteine. L-Cystathionine + H2O <=> L-Homocysteine + Ammonia + Pyruvate (R01286, EC 4.4.1.13). Catalysed by cysteine-S-conjugate beta-lyase: APA07_11930.
* L-Homocysteine <=> L-Methionine. 5-Methyltetrahydrofolate + L-Homocysteine <=> Tetrahydrofolate + L-Methionine (R00946, EC 2.1.1.13). Catalysed by 5-methyltetrahydrofolate--homocysteine methyltransferase: APA07_24490.
* 2-(2'-Methylthio)ethylmalic acid <=> 3-(2'-Methylthio)ethylmalic acid (R08620, EC 4.2.1.170). Catalysed by 3-isopropylmalate/(R)-2-methylmalate dehydratase large subunit: APA07_17130.
* 2-Oxo-5-methylthiopentanoic acid <=> Homomethionine. 2-Oxo-5-methylthiopentanoic acid + L-Amino acid <=> Homomethionine + 2-Oxo acid (R08622, EC 2.6.1.-). Catalysed by branched-chain amino acid aminotransferase: APA07_19460, APA07_21420.
* L-Homocysteine <=> L-Methionine. 5-Methyltetrahydropteroyltri-L-glutamate + L-Homocysteine <=> Tetrahydropteroyltri-L-glutamate + L-Methionine (R04405, EC 2.1.1.14). Catalysed by 5-methyltetrahydropteroyltriglutamate--homocysteine methyltransferase: APA07_42270.
* D-Glycerate <=> 2-Phospho-D-glycerate. D-Glycerate + ATP <=> 2-Phospho-D-glycerate + ADP (R08572, EC 2.7.1.165). Catalysed by glycerate 2-kinase: APA07_00840, APA07_05700.
* 2-Phospho-D-glycerate <=> Phosphoenolpyruvate. 2-Phospho-D-glycerate <=> Phosphoenolpyruvate + H2O (R00658, EC 4.2.1.11). Catalysed by enolase 1/2/3: APA07_10980.
* 2-Phospho-D-glycerate <=> 3-Phospho-D-glycerate (R01518, EC 5.4.2.12). Catalysed by 2,3-bisphosphoglycerate-independent phosphoglycerate mutase: APA07_09840.
* Ammonia <=> L-Glutamine. L-Glutamine + H2O <=> L-Glutamate + Ammonia (R00256, EC 3.5.1.2, 6.3.5.5). Catalysed by carbamoyl-phosphate synthase large subunit: APA07_09870; carbamoyl-phosphate synthase small subunit: APA07_09880; phosphoribosylformylglycinamidine synthase subunit PurQ / glutaminase: APA07_12030.
* L-Proline <=> (S)-1-Pyrroline-5-carboxylate. L-Proline + NAD+ <=> (S)-1-Pyrroline-5-carboxylate + NADH + H+ (R01248, EC 1.5.1.2). Catalysed by pyrroline-5-carboxylate reductase: APA07_26410.
* L-Proline <=> (S)-1-Pyrroline-5-carboxylate. L-Proline + NADP+ <=> (S)-1-Pyrroline-5-carboxylate + NADPH + H+ (R01251, EC 1.5.1.2). Catalysed by pyrroline-5-carboxylate reductase: APA07_26410.
* L-Proline <=> (S)-1-Pyrroline-5-carboxylate. L-Proline + Quinone <=> (S)-1-Pyrroline-5-carboxylate + Hydroquinone (R01253, EC 1.5.5.2). Catalysed by RHH-type transcriptional regulator, proline utilization regulon repressor / proline dehydrogenase / delta 1-pyrroline-5-carboxylate dehydrogenase: APA07_07050.
* ATP + Glycerol <=> ADP + sn-Glycerol 3-phosphate (R00847, EC 2.7.1.30). Catalysed by glycerol kinase: APA07_12552.
* Links D-Glyceraldehyde and D-Glycerate. D-Glyceraldehyde + NAD+ + H2O <=> D-Glycerate + NADH + H+ (R01752, EC 1.2.1.3). Catalysed by aldehyde dehydrogenase (NAD+): APA07_20430.
* CDP-diacylglycerol <=> Phosphatidylserine. CDP-diacylglycerol + L-Serine <=> CMP + Phosphatidylserine (R01800, EC 2.7.8.8). Catalysed by CDP-diacylglycerol---serine O-phosphatidyltransferase: APA07_07820.
* Phosphatidylserine <=> Phosphatidylethanolamine. Phosphatidylserine <=> Phosphatidylethanolamine + CO2 (R02055, EC 4.1.1.65). Catalysed by phosphatidylserine decarboxylase: APA07_07830.
* Phosphatidate <=> CDP-diacylglycerol. CTP + Phosphatidate <=> Diphosphate + CDP-diacylglycerol (R01799, EC 2.7.7.41). Catalysed by phosphatidate cytidylyltransferase: APA07_06530.
* Phosphatidate <=> 1-Acyl-sn-glycerol 3-phosphate. Phosphatidate + CoA <=> 1-Acyl-sn-glycerol 3-phosphate + Acyl-CoA (R02241, EC 2.3.1.51). Catalysed by 1-acyl-sn-glycerol-3-phosphate acyltransferase: APA07_07720.
* Phosphatidylcholine <=> 1,2-Diacyl-sn-glycerol. Phosphatidylcholine + H2O <=> 1,2-Diacyl-sn-glycerol + Choline phosphate (R01312, EC 3.1.4.3). Catalysed by phospholipase C: APA07_15180.
* Phosphatidylethanolamine <=> 1,2-Diacyl-sn-glycerol. Phosphatidylethanolamine + H2O <=> 1,2-Diacyl-sn-glycerol + Ethanolamine phosphate (R02052, EC 3.1.4.3). Catalysed by phospholipase C: APA07_15180.
* Phosphatidylethanolamine <=> Phosphatidyl-N-methylethanolamine. S-Adenosyl-L-methionine + Phosphatidylethanolamine <=> S-Adenosyl-L-homocysteine + Phosphatidyl-N-methylethanolamine (R02056, EC 2.1.1.17). Catalysed by phosphatidylethanolamine/phosphatidyl-N-methylethanolamine N-methyltransferase: APA07_16840.
* Phosphatidyl-N-methylethanolamine <=> Phosphatidyl-N-dimethylethanolamine. S-Adenosyl-L-methionine + Phosphatidyl-N-methylethanolamine <=> S-Adenosyl-L-homocysteine + Phosphatidyl-N-dimethylethanolamine (R03424, EC 2.1.1.71). Catalysed by phosphatidylethanolamine/phosphatidyl-N-methylethanolamine N-methyltransferase: APA07_16840.
* Phosphatidyl-N-dimethylethanolamine <=> Phosphatidylcholine. S-Adenosyl-L-methionine + Phosphatidyl-N-dimethylethanolamine <=> S-Adenosyl-L-homocysteine + Phosphatidylcholine (R01320, EC 2.1.1.71). Catalysed by phosphatidylethanolamine/phosphatidyl-N-methylethanolamine N-methyltransferase: APA07_16840.
* ADP <=> ATP. ATP + NDP <=> ADP + Nucleoside triphosphate (R00331, EC 2.7.4.6). Catalysed by nucleoside-diphosphate kinase: APA07_19610.
* L-Glutamate 5-semialdehyde <=> L-Glutamyl 5-phosphate. L-Glutamate 5-semialdehyde + Orthophosphate + NADP+ <=> L-Glutamyl 5-phosphate + NADPH + H+ (R03313, EC 1.2.1.41). Catalysed by glutamate-5-semialdehyde dehydrogenase: APA07_03740.
* N-Acetyl-L-glutamate 5-semialdehyde <=> N-Acetyl-L-glutamate 5-phosphate. N-Acetyl-L-glutamate 5-semialdehyde + Orthophosphate + NADP+ <=> N-Acetyl-L-glutamate 5-phosphate + NADPH + H+ (R03443, EC 1.2.1.38). Catalysed by N-acetyl-gamma-glutamyl-phosphate reductase: APA07_03310.
* L-Ornithine <=> Putrescine. L-Ornithine <=> Putrescine + CO2 (R00670, EC 4.1.1.17). Catalysed by ornithine decarboxylase: APA07_25160.
* S-Adenosylmethioninamine + Putrescine <=> Spermidine. S-Adenosylmethioninamine + Putrescine <=> 5'-Methylthioadenosine + Spermidine (R01920, EC 2.5.1.16). Catalysed by spermidine synthase: APA07_24250.
* sn-Glycerol 3-phosphate <=> Glycerone phosphate. sn-Glycerol 3-phosphate + NAD+ <=> Glycerone phosphate + NADH + H+ (R00842, EC 1.1.1.94). Catalysed by glycerol-3-phosphate dehydrogenase (NAD(P)+): APA07_04490.
* sn-Glycerol 3-phosphate <=> Glycerone phosphate. sn-Glycerol 3-phosphate + NADP+ <=> Glycerone phosphate + NADPH + H+ (R00844, EC 1.1.1.94). Catalysed by glycerol-3-phosphate dehydrogenase (NAD(P)+): APA07_04490.
* sn-Glycerol 3-phosphate <=> Glycerone phosphate. sn-Glycerol 3-phosphate + FAD <=> Glycerone phosphate + FADH2 (R00848, EC 1.1.5.3). Catalysed by glycerol-3-phosphate dehydrogenase: APA07_12570.
* sn-Glycerol 3-phosphate <=> 1-Acyl-sn-glycerol 3-phosphate. Acyl phosphate + sn-Glycerol 3-phosphate <=> 1-Acyl-sn-glycerol 3-phosphate + Orthophosphate (R12241, EC 2.3.1.275). Catalysed by acyl phosphate:glycerol-3-phosphate acyltransferase: APA07_07590.
* D-Ribulose 5-phosphate <=> D-Xylulose 5-phosphate (R01529, EC 5.1.3.1). Catalysed by ribulose-phosphate 3-epimerase: APA07_08750.
* 2-Polyprenyl-6-methoxyphenol <=> 2-Polyprenyl-6-methoxy-1,4-benzoquinone. 2-Polyprenyl-6-methoxyphenol + Oxygen <=> 2-Polyprenyl-6-methoxy-1,4-benzoquinone + H2O (R08773, EC 1.14.13.-). Catalysed by 2-octaprenyl-6-methoxyphenol hydroxylase: ubiHF.
* 2-Polyprenyl-6-methoxy-1,4-benzoquinone <=> 2-Polyprenyl-3-methyl-6-methoxy-1,4-benzoquinone. 2-Polyprenyl-6-methoxy-1,4-benzoquinone + S-Adenosyl-L-methionine <=> 2-Polyprenyl-3-methyl-6-methoxy-1,4-benzoquinone + S-Adenosyl-L-homocysteine (R08774). Catalysed by demethylmenaquinone methyltransferase / 2-methoxy-6-polyprenyl-1,4-benzoquinol methylase: APA07_12350.
* D-Fructose 1,6-bisphosphate <=> Glycerone phosphate + D-Glyceraldehyde 3-phosphate (R01068, EC 4.1.2.13). Catalysed by fructose-bisphosphate aldolase, class I: APA07_02600.
* D-Glyceraldehyde 3-phosphate <=> Glycerone phosphate (R01015, EC 5.3.1.1). Catalysed by triosephosphate isomerase (TIM): APA07_12250.
* D-Glyceraldehyde 3-phosphate <=> 3-Phospho-D-glyceroyl phosphate. D-Glyceraldehyde 3-phosphate + Orthophosphate + NAD+ <=> 3-Phospho-D-glyceroyl phosphate + NADH + H+ (R01061, EC 1.2.1.12). Catalysed by glyceraldehyde 3-phosphate dehydrogenase (phosphorylating): APA07_00380.
* D-Glyceraldehyde 3-phosphate + D-Fructose 6-phosphate <=> D-Erythrose 4-phosphate + D-Xylulose 5-phosphate. D-Fructose 6-phosphate + D-Glyceraldehyde 3-phosphate <=> D-Erythrose 4-phosphate + D-Xylulose 5-phosphate (R01067, EC 2.2.1.1). Catalysed by transketolase: APA07_00390, APA07_23110.
* D-Glyceraldehyde 3-phosphate + Sedoheptulose 7-phosphate <=> D-Xylulose 5-phosphate + D-Ribose 5-phosphate. Sedoheptulose 7-phosphate + D-Glyceraldehyde 3-phosphate <=> D-Ribose 5-phosphate + D-Xylulose 5-phosphate (R01641, EC 2.2.1.1). Catalysed by transketolase: APA07_00390, APA07_23110.
* D-Ribose 5-phosphate <=> 5-Phospho-alpha-D-ribose 1-diphosphate. ATP + D-Ribose 5-phosphate <=> AMP + 5-Phospho-alpha-D-ribose 1-diphosphate (R01049, EC 2.7.6.1). Catalysed by ribose-phosphate pyrophosphokinase: APA07_04120.
* D-Ribose 5-phosphate <=> D-Ribulose 5-phosphate (R01056, EC 5.3.1.6). Catalysed by ribose 5-phosphate isomerase A: APA07_23160.
* D-Glyceraldehyde 3-phosphate + Sedoheptulose 7-phosphate <=> D-Erythrose 4-phosphate + D-Fructose 6-phosphate. Sedoheptulose 7-phosphate + D-Glyceraldehyde 3-phosphate <=> D-Erythrose 4-phosphate + D-Fructose 6-phosphate (R08575, EC 2.2.1.2). Catalysed by transaldolase / glucose-6-phosphate isomerase: APA07_23120.
* D-Fructose 6-phosphate <=> D-Fructose 1,6-bisphosphate. D-Fructose 1,6-bisphosphate + H2O <=> D-Fructose 6-phosphate + Orthophosphate (R00762, EC 3.1.3.11). Catalysed by fructose-1,6-bisphosphatase II / sedoheptulose-1,7-bisphosphatase: APA07_21350.
* 2-Oxoadipate <=> Glutaryl-CoA. 2-Oxoadipate + CoA + NAD+ <=> Glutaryl-CoA + CO2 + NADH + H+ (R01933, EC 1.2.1.-). Catalysed by dihydrolipoyl dehydrogenase: APA07_07680, APA07_12150; 2-oxoglutarate dehydrogenase E2 component (dihydrolipoamide succinyltransferase): APA07_07670.
* Indole <=> L-Tryptophan. L-Serine + Indole <=> L-Tryptophan + H2O (R00674, EC 4.2.1.20). Catalysed by tryptophan synthase alpha chain: APA07_03120; tryptophan synthase beta chain: APA07_03110.
* S-Adenosyl-L-methionine <=> S-Adenosylmethioninamine. S-Adenosyl-L-methionine + H+ <=> S-Adenosylmethioninamine + CO2 (R00178, EC 4.1.1.50). Catalysed by S-adenosylmethionine decarboxylase: APA07_24260.
* Shikimate <=> 3-Dehydroshikimate. Shikimate + PQQ <=> 3-Dehydroshikimate + PQQH2 (R02415, EC 1.1.5.8). Catalysed by quinate dehydrogenase (quinone): APA07_21550.
* Urea <=> Urea-1-carboxylate. ATP + Urea + HCO3- <=> ADP + Orthophosphate + Urea-1-carboxylate (R00774, EC 6.3.4.6). Catalysed by urea/guanidine carboxylase: APA07_13990.
* Urea-1-carboxylate <=> CO2. Urea-1-carboxylate + H2O <=> 2 CO2 + 2 Ammonia (R00005, EC 3.5.1.54). Catalysed by allophanate hydrolase: APA07_14000.
* Prephenate <=> 3-(4-Hydroxyphenyl)pyruvate. Prephenate + NAD+ <=> 3-(4-Hydroxyphenyl)pyruvate + CO2 + NADH + H+ (R01728, EC 1.3.1.12). Catalysed by cyclohexadieny/prephenate dehydrogenase: APA07_02020.
* Isocitrate <=> 2-Oxoglutarate. Isocitrate + NAD+ <=> 2-Oxoglutarate + CO2 + NADH + H+ (R00709, EC 1.1.1.41). Catalysed by isocitrate dehydrogenase (NAD+): APA07_10420.
* Isocitrate <=> Oxalosuccinate. Isocitrate + NADP+ <=> Oxalosuccinate + NADPH + H+ (R01899, EC 1.1.1.42). Catalysed by isocitrate dehydrogenase: APA07_06250.
* Oxalosuccinate <=> 2-Oxoglutarate. Oxalosuccinate <=> 2-Oxoglutarate + CO2 (R00268, EC 1.1.1.42). Catalysed by isocitrate dehydrogenase: APA07_06250.
* (S)-Malate <=> Oxaloacetate. (S)-Malate + Quinone <=> Oxaloacetate + Hydroquinone (R00361, EC 1.1.5.4). Catalysed by malate dehydrogenase (quinone): APA07_11550.
* (S)-Malate <=> Fumarate. (S)-Malate <=> Fumarate + H2O (R01082, EC 4.2.1.2). Catalysed by fumarate hydratase, class I: APA07_24940; fumarate hydratase, class II: APA07_14580.
* D-Glucose 1-phosphate <=> alpha-D-Glucose 6-phosphate (R00959, EC 5.4.2.2). Catalysed by phosphoglucomutase: APA07_15810.
* alpha-D-Glucose 6-phosphate <=> beta-D-Glucose 6-phosphate (R02739, EC 5.3.1.9). Catalysed by transaldolase / glucose-6-phosphate isomerase: APA07_23120.
* beta-D-Glucose 6-phosphate <=> D-Glucono-1,5-lactone 6-phosphate. beta-D-Glucose 6-phosphate + NADP+ <=> D-Glucono-1,5-lactone 6-phosphate + NADPH + H+ (R02736, EC 1.1.1.363, 1.1.1.49). Catalysed by glucose-6-phosphate 1-dehydrogenase: APA07_18870.
* D-Glucono-1,5-lactone 6-phosphate <=> 6-Phospho-D-gluconate. D-Glucono-1,5-lactone 6-phosphate + H2O <=> 6-Phospho-D-gluconate (R02035, EC 3.1.1.31). Catalysed by 6-phosphogluconolactonase: APA07_23150; 6-phosphogluconolactonase: APA07_11250.
* 6-Phospho-D-gluconate <=> D-Ribulose 5-phosphate. 6-Phospho-D-gluconate + NADP+ <=> D-Ribulose 5-phosphate + CO2 + NADPH + H+ (R01528, EC 1.1.1.44). Catalysed by 6-phosphogluconate dehydrogenase: APA07_23130.
* 6-Phospho-D-gluconate <=> D-Ribulose 5-phosphate. 6-Phospho-D-gluconate + NAD+ <=> D-Ribulose 5-phosphate + CO2 + NADH + H+ (R10221, EC 1.1.1.343). Catalysed by 6-phosphogluconate dehydrogenase: APA07_23130.
* beta-D-Glucose 6-phosphate <=> D-Glucono-1,5-lactone 6-phosphate. beta-D-Glucose 6-phosphate + NAD+ <=> D-Glucono-1,5-lactone 6-phosphate + NADH + H+ (R10907, EC 1.1.1.363). Catalysed by glucose-6-phosphate 1-dehydrogenase: APA07_18870.
* alpha-D-Glucose 6-phosphate <=> beta-D-Fructose 6-phosphate (R02740, EC 5.3.1.9). Catalysed by transaldolase / glucose-6-phosphate isomerase: APA07_23120.
* alpha-D-Glucose 6-phosphate <=> D-Fructose 6-phosphate (R13199, EC 5.3.1.9). Catalysed by transaldolase / glucose-6-phosphate isomerase: APA07_23120.
* D-Glucose 1-phosphate <=> D-Glucose 6-phosphate (R08639, EC 5.4.2.2). Catalysed by phosphoglucomutase: APA07_15810.
* D-Glucono-1,5-lactone <=> D-Gluconic acid. D-Glucono-1,5-lactone + H2O <=> D-Gluconic acid (R01519, EC 3.1.1.17). Catalysed by gluconolactonase: APA07_06170.
* D-Gluconic acid <=> 6-Phospho-D-gluconate. ATP + D-Gluconic acid <=> ADP + 6-Phospho-D-gluconate (R01737, EC 2.7.1.12). Catalysed by gluconokinase: APA07_23170.
* D-Glucose <=> D-Glucono-1,5-lactone. D-Glucose + Ubiquinone <=> D-Glucono-1,5-lactone + Ubiquinol (R06620, EC 1.1.5.2). Catalysed by quinoprotein glucose dehydrogenase: APA07_06330, APA07_14620.
* D-Glucose 6-phosphate <=> D-Fructose 6-phosphate (R00771, EC 5.3.1.9). Catalysed by transaldolase / glucose-6-phosphate isomerase: APA07_23120.
* 1D-myo-Inositol 3-phosphate <=> myo-Inositol. 1D-myo-Inositol 3-phosphate + H2O <=> myo-Inositol + Orthophosphate (R01187, EC 3.1.3.25). Catalysed by myo-inositol-1(or 4)-monophosphatase: APA07_11700, APA07_17820.
* alpha,alpha-Trehalose <=> D-Glucose. alpha,alpha-Trehalose + H2O <=> 2 D-Glucose (R00010, EC 3.2.1.28). Catalysed by alpha,alpha-trehalase: APA07_12690.
* L-Homoserine <=> O-Succinyl-L-homoserine. Succinyl-CoA + L-Homoserine <=> CoA + O-Succinyl-L-homoserine (R01777, EC 2.3.1.46). Catalysed by homoserine O-acetyltransferase/O-succinyltransferase: APA07_06370.
* Succinate <=> Fumarate. Quinone + Succinate <=> Hydroquinone + Fumarate (R02164, EC 1.3.5.1). Catalysed by succinate dehydrogenase flavoprotein subunit: APA07_00330; succinate dehydrogenase iron-sulfur subunit: APA07_00340; succinate dehydrogenase cytochrome b subunit: APA07_00310; succinate dehydrogenase membrane anchor subunit: APA07_00320.
* Succinate <=> Succinyl-CoA. Succinyl-CoA + Acetate <=> Acetyl-CoA + Succinate (R10343, EC 2.8.3.18). Catalysed by succinyl-CoA:acetate CoA-transferase: APA07_10710.
* L-Threonine <=> Glycine. L-Threonine <=> Glycine + Acetaldehyde (R00751, EC 4.1.2.48). Catalysed by threonine aldolase: APA07_03700.
* L-Threonine <=> 2-Oxobutanoate. L-Threonine <=> 2-Oxobutanoate + Ammonia (R00996, EC 4.3.1.19). Catalysed by threonine dehydratase: APA07_09850.
* Fe-coproporphyrin III <=> Coproporphyrin III. Fe-coproporphyrin III + 2 H+ <=> Coproporphyrin III + Fe2+ (R11329, EC 4.99.1.9). Catalysed by protoporphyrin/coproporphyrin ferrochelatase: APA07_25420.
* Aminofructose 6-phosphate <=> Iminoerythrose 4-phosphate. Aminofructose 6-phosphate + D-Ribose 5-phosphate <=> Iminoerythrose 4-phosphate + Sedoheptulose 7-phosphate (R06590, EC 2.2.1.1). Catalysed by transketolase: APA07_00390, APA07_23110.
* AMP <=> ADP. ATP + AMP <=> 2 ADP (R00127, EC 2.7.4.3). Catalysed by adenylate kinase: APA07_09520.
* IMP <=> 1-(5'-Phosphoribosyl)-5-formamido-4-imidazolecarboxamide. IMP + H2O <=> 1-(5'-Phosphoribosyl)-5-formamido-4-imidazolecarboxamide (R01127, EC 3.5.4.10). Catalysed by phosphoribosylaminoimidazolecarboxamide formyltransferase / IMP cyclohydrolase: APA07_02950.
* IMP <=> Xanthosine 5'-phosphate. IMP + NAD+ + H2O <=> Xanthosine 5'-phosphate + NADH + H+ (R01130, EC 1.1.1.205). Catalysed by IMP dehydrogenase: APA07_15080.
* Xanthosine 5'-phosphate <=> Xanthine. Xanthosine 5'-phosphate + Diphosphate <=> Xanthine + 5-Phospho-alpha-D-ribose 1-diphosphate (R02142, EC 2.4.2.22). Catalysed by xanthine phosphoribosyltransferase: APA07_17640.
* L-Asparagine <=> L-Aspartate. L-Asparagine + H2O <=> L-Aspartate + Ammonia (R00485, EC 3.5.1.1). Catalysed by L-asparaginase: APA07_15480.
* Sulfate <=> Adenylyl sulfate. ATP + Sulfate <=> Diphosphate + Adenylyl sulfate (R00529, EC 2.7.7.4). Catalysed by bifunctional enzyme CysN/CysC: APA07_11630; sulfate adenylyltransferase subunit 2: APA07_11620.
* L-Asparagine <=> L-Aspartate. ATP + L-Aspartate + L-Glutamine + H2O <=> AMP + Diphosphate + L-Asparagine + L-Glutamate (R00578, EC 6.3.5.4). Catalysed by asparagine synthase (glutamine-hydrolysing): APA07_17360.
* N-Acetylornithine <=> L-Ornithine. N-Acetylornithine + H2O <=> Acetate + L-Ornithine (R00669, EC 3.5.1.16). Catalysed by acetylornithine deacetylase: argE (APA07_41960).
* Ethanol <=> Acetaldehyde. Ethanol + NADP+ <=> Acetaldehyde + NADPH + H+ (R00746, EC 1.1.1.2). Catalysed by alcohol dehydrogenase (NADP+): APA07_15620.
* Ethanol <=> Acetaldehyde. Ethanol + NAD+ <=> Acetaldehyde + NADH + H+ (R00754, EC 1.1.1.1). Catalysed by S-(hydroxymethyl)glutathione dehydrogenase / alcohol dehydrogenase: APA07_12700; alcohol dehydrogenase, propanol-preferring: APA07_00250, APA07_08590.
* 5-Phosphoribosylamine <=> 5-Phospho-alpha-D-ribose 1-diphosphate. 5-Phosphoribosylamine + Diphosphate + L-Glutamate <=> L-Glutamine + 5-Phospho-alpha-D-ribose 1-diphosphate + H2O (R01072, EC 2.4.2.14). Catalysed by amidophosphoribosyltransferase: APA07_24520.
* L-Leucine <=> 4-Methyl-2-oxopentanoate. L-Leucine + 2-Oxoglutarate <=> 4-Methyl-2-oxopentanoate + L-Glutamate (R01090, EC 2.6.1.42). Catalysed by branched-chain amino acid aminotransferase: APA07_19460, APA07_21420.
* Apo-[acyl-carrier protein] <=> Acyl-carrier protein. CoA + Apo-[acyl-carrier protein] <=> Adenosine 3',5'-bisphosphate + Acyl-carrier protein (R01625, EC 2.7.8.7). Catalysed by holo-[acyl-carrier protein] synthase: APA07_06460.
* N-Acetylornithine <=> N-Acetyl-L-glutamate 5-semialdehyde. N-Acetylornithine + 2-Oxoglutarate <=> N-Acetyl-L-glutamate 5-semialdehyde + L-Glutamate (R02283, EC 2.6.1.11). Catalysed by acetylornithine/N-succinyldiaminopimelate aminotransferase: APA07_07300.
* 5-Phosphoribosylamine <=> 5'-Phosphoribosylglycinamide. ATP + 5-Phosphoribosylamine + Glycine <=> ADP + Orthophosphate + 5'-Phosphoribosylglycinamide (R04144, EC 6.3.4.13). Catalysed by phosphoribosylamine---glycine ligase: APA07_00190.
* 5'-Phosphoribosylglycinamide <=> 5'-Phosphoribosyl-N-formylglycinamide. 10-Formyltetrahydrofolate + 5'-Phosphoribosylglycinamide <=> Tetrahydrofolate + 5'-Phosphoribosyl-N-formylglycinamide (R04325, EC 2.1.2.2). Catalysed by phosphoribosylglycinamide formyltransferase 1: APA07_08770.
* 5'-Phosphoribosyl-N-formylglycinamide <=> 2-(Formamido)-N1-(5'-phosphoribosyl)acetamidine. ATP + 5'-Phosphoribosyl-N-formylglycinamide + L-Glutamine + H2O <=> ADP + Orthophosphate + 2-(Formamido)-N1-(5'-phosphoribosyl)acetamidine + L-Glutamate (R04463, EC 6.3.5.3). Catalysed by phosphoribosylformylglycinamidine synthase subunit PurS: purS (APA07_12050); phosphoribosylformylglycinamidine synthase subunit PurQ / glutaminase: APA07_12030; phosphoribosylformylglycinamidine synthase subunit PurL: APA07_12020.
* 2-(Formamido)-N1-(5'-phosphoribosyl)acetamidine <=> Aminoimidazole ribotide. ATP + 2-(Formamido)-N1-(5'-phosphoribosyl)acetamidine <=> ADP + Orthophosphate + Aminoimidazole ribotide (R04208, EC 6.3.3.1). Catalysed by phosphoribosylformylglycinamidine cyclo-ligase: APA07_08780.
* Aminoimidazole ribotide <=> 5-Carboxyamino-1-(5-phospho-D-ribosyl)imidazole. ATP + Aminoimidazole ribotide + HCO3- <=> ADP + Orthophosphate + 5-Carboxyamino-1-(5-phospho-D-ribosyl)imidazole (R07404, EC 6.3.4.18). Catalysed by 5-(carboxyamino)imidazole ribonucleotide synthase: APA07_10480.
* 5-Carboxyamino-1-(5-phospho-D-ribosyl)imidazole <=> 1-(5-Phospho-D-ribosyl)-5-amino-4-imidazolecarboxylate (R07405, EC 5.4.99.18). Catalysed by 5-(carboxyamino)imidazole ribonucleotide mutase: APA07_10490.
* 1-(5-Phospho-D-ribosyl)-5-amino-4-imidazolecarboxylate <=> 1-(5'-Phosphoribosyl)-5-amino-4-(N-succinocarboxamide)-imidazole. ATP + 1-(5-Phospho-D-ribosyl)-5-amino-4-imidazolecarboxylate + L-Aspartate <=> ADP + Orthophosphate + 1-(5'-Phosphoribosyl)-5-amino-4-(N-succinocarboxamide)-imidazole (R04591, EC 6.3.2.6). Catalysed by phosphoribosylaminoimidazole-succinocarboxamide synthase: APA07_12060.
* 1-(5'-Phosphoribosyl)-5-amino-4-(N-succinocarboxamide)-imidazole <=> 1-(5'-Phosphoribosyl)-5-amino-4-imidazolecarboxamide. 1-(5'-Phosphoribosyl)-5-amino-4-(N-succinocarboxamide)-imidazole <=> Fumarate + 1-(5'-Phosphoribosyl)-5-amino-4-imidazolecarboxamide (R04559, EC 4.3.2.2). Catalysed by adenylosuccinate lyase: APA07_12070.
* 1-(5'-Phosphoribosyl)-5-amino-4-imidazolecarboxamide <=> 1-(5'-Phosphoribosyl)-5-formamido-4-imidazolecarboxamide. 10-Formyltetrahydrofolate + 1-(5'-Phosphoribosyl)-5-amino-4-imidazolecarboxamide <=> Tetrahydrofolate + 1-(5'-Phosphoribosyl)-5-formamido-4-imidazolecarboxamide (R04560, EC 2.1.2.3). Catalysed by phosphoribosylaminoimidazolecarboxamide formyltransferase / IMP cyclohydrolase: APA07_02950.
* 2-Octaprenyl-6-methoxy-1,4-benzoquinone <=> 2-Octaprenyl-3-methyl-6-methoxy-1,4-benzoquinone. 2-Octaprenyl-6-methoxy-1,4-benzoquinone + S-Adenosyl-L-methionine <=> 2-Octaprenyl-3-methyl-6-methoxy-1,4-benzoquinone + S-Adenosyl-L-homocysteine (R04990). Catalysed by demethylmenaquinone methyltransferase / 2-methoxy-6-polyprenyl-1,4-benzoquinol methylase: APA07_12350.
* Ethanol <=> Acetaldehyde. Ethanol + 2 Ferricytochrome c <=> 2 Ferrocytochrome c + Acetaldehyde + 2 H+ (R05198, EC 1.1.2.8). Catalysed by alcohol dehydrogenase (cytochrome c): APA07_22100.
* 2-Octaprenyl-3-methyl-5-hydroxy-6-methoxy-1,4-benzoquinone <=> Ubiquinone-8. 2-Octaprenyl-3-methyl-5-hydroxy-6-methoxy-1,4-benzoquinone + S-Adenosyl-L-methionine <=> Ubiquinone-8 + S-Adenosyl-L-homocysteine (R05614, EC 2.1.1.64). Catalysed by 2-polyprenyl-6-hydroxyphenyl methylase / 3-demethylubiquinone-9 3-methyltransferase: APA07_11260.
* Diplopterol <=> Squalene. Squalene + H2O <=> Diplopterol (R07323, EC 4.2.1.129). Catalysed by squalene-hopene/tetraprenyl-beta-curcumene cyclase: APA07_01950, APA07_13100.
* Ethanol <=> Acetaldehyde. Ethanol + Ubiquinone <=> Acetaldehyde + Ubiquinol (R09479, EC 1.1.5.5). Catalysed by alcohol dehydrogenase (quinone), dehydrogenase subunit: APA07_00870; alcohol dehydrogenase (quinone), cytochrome c subunit: APA07_00860.
* UDP-glucose <=> D-Glucose 1-phosphate. UTP + D-Glucose 1-phosphate <=> Diphosphate + UDP-glucose (R00289, EC 2.7.7.9). Catalysed by UTP--glucose-1-phosphate uridylyltransferase: APA07_11170.
* D-Fructose <=> D-Fructose 6-phosphate. ATP + D-Fructose <=> ADP + D-Fructose 6-phosphate (R00760, EC 2.7.1.4). Catalysed by fructokinase: APA07_14900.
* UDP-glucose <=> alpha,alpha'-Trehalose 6-phosphate. UDP-glucose + alpha-D-Glucose 6-phosphate <=> UDP + alpha,alpha'-Trehalose 6-phosphate (R02737, EC 2.4.1.15). Catalysed by trehalose 6-phosphate synthase: APA07_02340.
* alpha,alpha'-Trehalose 6-phosphate <=> alpha,alpha-Trehalose. alpha,alpha'-Trehalose 6-phosphate + H2O <=> alpha,alpha-Trehalose + Orthophosphate (R02778, EC 3.1.3.12). Catalysed by trehalose 6-phosphate phosphatase: APA07_02330.
* Prephytoene diphosphate <=> all-trans-Phytoene + Diphosphate (R07270, EC 2.5.1.32). Catalysed by 15-cis-phytoene synthase: APA07_17430.
* Enzyme N6-(dihydrolipoyl)lysine + NAD+ <=> Enzyme N6-(lipoyl)lysine + NADH + H+ (R07618, EC 1.8.1.4). Catalysed by dihydrolipoyl dehydrogenase: APA07_07680, APA07_12150.

Other genes on the map:
* APA07_19100: pyruvate phosphate dikinase [K01006; EC 2.7.9.1]
* APA07_23490: pyruvate decarboxylase [K01568; EC 4.1.1.1]
* plsX (APA07_17010): fatty acid/phospholipid synthesis protein PlsX [K03621; EC 2.3.1.274]

Modules complete in this genome:
* Valine/isoleucine biosynthesis, pyruvate => valine / 2-oxobutanoate => isoleucine (M00019)
* Cysteine biosynthesis, serine => cysteine (M00021)
* Shikimate pathway, phosphoenolpyruvate + erythrose-4P => chorismate (M00022)
* Tryptophan biosynthesis, chorismate => tryptophan (M00023)
* Histidine biosynthesis, PRPP => histidine (M00026)
* Threonine biosynthesis, aspartate => homoserine => threonine (M00018)
* Leucine biosynthesis, 2-oxoisovalerate => 2-oxoisocaproate (M00432)
* dTDP-L-Rha biosynthesis, Glc-1P => dTDP-L-Rha (M00793)

Related pathways:
* Glycolysis / Gluconeogenesis; Citrate cycle (TCA cycle); Pentose phosphate pathway; Ascorbate and aldarate metabolism; Ubiquinone and other terpenoid-quinone biosynthesis; Arginine biosynthesis; Purine metabolism; Alanine, aspartate and glutamate metabolism; Glycine, serine and threonine metabolism; Monobactam biosynthesis; Cysteine and methionine metabolism; Valine, leucine and isoleucine degradation; Valine, leucine and isoleucine biosynthesis; Lysine biosynthesis; Carbapenem biosynthesis; Histidine metabolism; Tryptophan metabolism; Phenylalanine, tyrosine and tryptophan biosynthesis; Novobiocin biosynthesis; Cyanoamino acid metabolism; Starch and sucrose metabolism; Streptomycin biosynthesis; Polyketide sugar unit biosynthesis; Acarbose and validamycin biosynthesis; Glycerophospholipid metabolism; Glyoxylate and dicarboxylate metabolism; Butanoate metabolism; Riboflavin metabolism; Pantothenate and CoA biosynthesis; Porphyrin metabolism; Terpenoid backbone biosynthesis; Carotenoid biosynthesis; Sesquiterpenoid and triterpenoid biosynthesis; Biosynthesis of various plant secondary metabolites
